Cardiolipin Biosynthesis CL(a-13:0/a-15:0/i-20:0/i-18:0) (SMP0044229, PW045133)

Organism: Homo sapiens
Category: Disease

Steps
1. NADH + Dihydroxyacetone phosphate + Hydrogen Ion => NAD + Glycerol 3-phosphate; catalysed by Glycerol-3-phosphate dehydrogenase [NAD(+)], cytoplasmic (GPD1)
2. Anteisotridecanoyl-CoA + Glycerol 3-phosphate => Coenzyme A + LPA(a-13:0/0:0); catalysed by Glycerol-3-phosphate acyltransferase 1, mitochondrial (GPAM)
3. Anteisopentadecanoyl-CoA + LPA(a-13:0/0:0) => Coenzyme A + PA(a-13:0/a-15:0); catalysed by 1-acyl-sn-glycerol-3-phosphate acyltransferase epsilon (AGPAT5)
4. Cytidine triphosphate + PA(a-13:0/a-15:0) => CDP-DG(a-13:0/a-15:0) + Pyrophosphate; catalysed by Phosphatidate cytidylyltransferase 2 (CDS2); EC 2.7.7.41
5. CDP-DG(a-13:0/a-15:0) + Glycerol 3-phosphate => Cytidine monophosphate + PGP(a-13:0/a-15:0); catalysed by CDP-diacylglycerol--glycerol-3-phosphate 3-phosphatidyltransferase, mitochondrial (PGS1); EC 2.7.8.5
6. Water + PGP(a-13:0/a-15:0) => PG(a-13:0/a-15:0) + Phosphate; catalysed by Phosphatidylglycerophosphatase and protein-tyrosine phosphatase 1 (PTPMT1)
7. PG(a-13:0/a-15:0) + CDP-DG(i-20:0/i-18:0) => Cytidine monophosphate + CL(a-13:0/a-15:0/i-20:0/i-18:0); catalysed by Cardiolipin synthase (CRLS1)

Linked pathways
Glycolysis via Dihydroxyacetone phosphate

Proteins
Phosphatidate cytidylyltransferase 2 (CDS2, O95674); Cardiolipin synthase (CRLS1, Q9UJA2); CDP-diacylglycerol--glycerol-3-phosphate 3-phosphatidyltransferase, mitochondrial (PGS1, Q32NB8); Glycerol-3-phosphate acyltransferase 1, mitochondrial (GPAM, Q9HCL2); Glycerol-3-phosphate dehydrogenase [NAD(+)], cytoplasmic (GPD1, P21695); Phosphatidylglycerophosphatase and protein-tyrosine phosphatase 1 (PTPMT1, Q8WUK0); 1-acyl-sn-glycerol-3-phosphate acyltransferase epsilon (AGPAT5, Q9NUQ2)

Metabolites
Anteisopentadecanoyl-CoA; Anteisotridecanoyl-CoA; CDP-DG(a-13:0/a-15:0); CDP-DG(i-20:0/i-18:0); CL(a-13:0/a-15:0/i-20:0/i-18:0); Coenzyme A; Cytidine monophosphate; Cytidine triphosphate; Dihydroxyacetone phosphate; Glycerol 3-phosphate; Hydrogen Ion; LPA(a-13:0/0:0); NAD; NADH; PA(a-13:0/a-15:0); PG(a-13:0/a-15:0); PGP(a-13:0/a-15:0); Phosphate; Pyrophosphate; Water

Summary
Cardiolipin (CL) is an important component of the inner mitochondrial membrane where it constitutes about 20% of the total lipid composition. It is essential for the optimal function of numerous enzymes that are involved in mitochondrial energy metabolism. (Wikipedia) Cardiolipin biosynthesis occurs mainly in the mitochondria, but there also exists an alternative synthesis route for CDP-diacylglycerol that takes place in the endoplasmic reticulum. This second route may supplement this pathway. All membrane-localized enzymes are coloured dark green in the image. First, dihydroxyacetone phosphate (or glycerone phosphate) from glycolysis is used by the cytosolic enzyme glycerol-3-phosphate dehydrogenase [NAD(+)] to synthesize sn-glycerol 3-phosphate. Second, the mitochondrial outer membrane enzyme glycerol-3-phosphate acyltransferase esterifies an acyl-group to the sn-1 position of sn-glycerol 3-phosphate to form 1-acyl-sn-glycerol 3-phosphate (lysophosphatidic acid or LPA). Third, the enzyme 1-acyl-sn-glycerol-3-phosphate acyltransferase converts LPA into phosphatidic acid (PA or 1,2-diacyl-sn-glycerol 3-phosphate) by esterifying an acyl-group to the sn-2 position of the glycerol backbone. PA is then transferred to the inner mitochondrial membrane to continue cardiolipin synthesis. Fourth, magnesium-dependent phosphatidate cytidylyltransferase catalyzes the conversion of PA into CDP-diacylglycerol. Fifth, CDP-diacylglycerol--glycerol-3-phosphate 3-phosphatidyltransferase synthesizes phosphatidylglycerophosphate (PGP). Sixth, phosphatidylglycerophosphatase and protein-tyrosine phosphatase dephosphorylates PGP to form phosphatidylglycerol (PG). Last, cardiolipin synthase catalyzes the synthesis of cardiolipin by transferring a phosphatidyl group from a second CDP-diacylglycerol to PG. It requires a divalent metal cation cofactor. Newly synthesized cardiolipins undergo remodeling, a process carried out by the enzyme tafazzin. A mutated tafazzin gene disrupts this post-synthetic remodeling and causes Barth syndrome (BTHS), an X-linked human disease (PMID: 16973164). BTHS patients seem to lack acyl specificity and consequently, many potential cardiolipin species can exist (PMID: 16226238).

References
PMID 16678169, PMID 21173190, PMID 22409430, PMID 18238778, PMID 16460752, PMID 24549054, PMID 7772607, PMID 14702039, PMID 17974005